NAD metabolism in Lactobacillus casei W56
Subsystem of AGORA2 Lactobacillus casei W56, a genome-scale metabolic model of Lactobacillus casei W56, version 2.01. It holds 12 reactions and 13 genes.
Reactions are grouped by the subsystem they have in other AGORA2 strains.

1. NAD Kinase (NADK), EC 2.7.1.23
   ATP + NAD+ -> ADP + H+ + NADP+  (cytoplasm)
   Genes: BN194_RS05010

2. NAD kinase (dTTP) (NADK2), EC 2.7.1.23
   dTTP + NAD+ -> dTDP + H+ + NADP+  (cytoplasm)
   Genes: BN194_RS05010

3. nicotinamide-nucleotide adenylyltransferase (NMNAT), EC 2.7.7.1, 2.7.7.18
   ATP + H+ + NMN -> NAD+ + Diphosphate  (cytoplasm)
   Genes: BN194_RS09345

4. NMN phosphatase (NMNPH), EC 3.1.3.2
   ADP + H+ + NMN -> ATP + N-Ribosylnicotinamide  (cytoplasm)
   Genes: BN194_RS08725

5. Purine-Nucleoside Phosphorylase (PNP), EC 2.4.2.-, 2.4.2.1
   phosphate + N-Ribosylnicotinamide <-> H+ + Nicotinamide + alpha-D-Ribose 1-phosphate  (cytoplasm)
   Genes: BN194_RS01370 or WP_003563103.1

6. nicotinamidase (NNAM), EC 3.5.1.19
   H2O + Nicotinamide -> Nicotinate + Ammonium  (cytoplasm)
   Genes: BN194_RS14565

7. NAPRTase (NAPRT), EC 2.4.2.11
   H+ + Nicotinate + 5-Phospho-alpha-D-ribose 1-diphosphate -> Nicotinate D-ribonucleotide + Diphosphate  (cytoplasm)
   Genes: WP_022671581.1 or BN194_RS14560 or WP_032761742.1 or BN194_RS09930

8. Nicotinate-Nucleotide Adenylyltransferase (NNATr), EC 2.7.7.1, 2.7.7.18
   ATP + H+ + Nicotinate D-ribonucleotide -> Deamino-NAD+ + Diphosphate  (cytoplasm)
   Genes: 1215914.3.1947_4.peg

9. NAD synthase (nh3) (NADS1), EC 6.3.1.5, 6.3.5.1
   ATP + Deamino-NAD+ + Ammonium -> AMP + H+ + NAD+ + Diphosphate  (cytoplasm)
   Genes: 1215914.3.2069.peg

10. NAD Synthase (Glutamine-Hydrolysing) (NADS2), EC 6.3.5.1
   ATP + Deamino-NAD+ + L-glutamine + H2O -> AMP + L-glutamate + H+ + NAD+ + Diphosphate  (cytoplasm)
   Genes: WP_003579703.1

11. Nicotinate-nucleotide dimethylbenzimidazole phosphoribosyltransferase (NNDMBRT), EC 2.4.2.21
   5,6-Dimethylbenzimidazole + Nicotinate D-ribonucleotide -> N1-(5-Phospho-alpha-D-ribosyl)-5,6-dimethylbenzimidazole + H+ + Nicotinate  (cytoplasm)

12. nucleotide phosphatase (NP1_r), EC 2.4.2.1
   H+ + Nicotinate + alpha-D-Ribose 1-phosphate <-> Nicotinate D-ribonucleoside + phosphate  (cytoplasm)
   Genes: BN194_RS01370 or WP_003563103.1